One subsystem of ZS_bin_21_pep (JianfengLiu1/Biohydrogen_GEMs_iMeta), a genome-scale metabolic model of an organism or community that the file does not name: 3 reactions and 3 genes.
The model file names no subsystems; reactions are grouped by the subsystem or pathway that their identifiers have in BiGG, VMH, KEGG or MetaCyc, so a group may be only a fragment of its pathway.

- 4-aminobenzoate-glutamate + H2O + H+ ⇌ 4-Aminobenzoate + D-Glutamate in the cytosol. DACL, encoded by ZS_bin_21_GM000701.
- 2 Amino 4 hydroxy 6 hydroxymethyl 7 8 dihydropteridine + 4-Aminobenzoate → Dihydropteroate + H2O in the cytosol. Dihydropteroate synthase, encoded by ZS_bin_21_GM000938. MetaNetX MNXR142732.
- Dihydroneopterin → 2 Amino 4 hydroxy 6 hydroxymethyl 7 8 dihydropteridine + Glycolaldehyde in the cytosol. Dihydroneopterin aldolase, encoded by ZS_bin_21_GM000936. MetaNetX MNXR138235.

Subsystem: Folate biosynthesis